# Biosynthesis of cofactors - Streptomyces leeuwenhoekii (part 1 of 2)
KEGG pathway sle01240
Organism: Streptomyces leeuwenhoekii (Prokaryotes > Bacteria > Actinomycetota > Streptomyces)
Genes are placed on KEGG's reference pathway by orthology. The organism may not use every step.
Class: Pathway map

## Cobalamin biosynthesis, cobyrinate a,c-diamide => cobalamin (module M00122, complete in this genome)
Step 1: Cob(II)yrinate a,c diamide => Adenosyl cobyrinate a,c diamide. 2 ATP + 2 Cob(II)yrinate a,c diamide + [Reduced NADPH---hemoprotein reductase] <=> 2 Triphosphate + 2 Adenosyl cobyrinate a,c diamide + [Oxidized NADPH---hemoprotein reductase] (R12184, EC 2.5.1.17). Catalysed by cob(I)alamin adenosyltransferase: sle_22740; cob(I)alamin adenosyltransferase: sle_52820.
Step 2: Adenosyl cobyrinate a,c diamide => Adenosyl cobyrinate hexaamide. Adenosyl cobyrinate a,c diamide + 4 L-Glutamine + 4 ATP + 4 H2O <=> Adenosyl cobyrinate hexaamide + 4 L-Glutamate + 4 Orthophosphate + 4 ADP (R05225, EC 6.3.5.10). Catalysed by adenosylcobyric acid synthase: sle_52850.
Step 3: Adenosyl cobyrinate hexaamide => Adenosyl cobinamide. ATP + Adenosyl cobyrinate hexaamide + (R)-1-Aminopropan-2-ol <=> ADP + Orthophosphate + Adenosyl cobinamide (R07302, EC 6.3.1.10). Catalysed by adenosylcobinamide-phosphate synthase: sle_52860.
Step 4: Adenosyl cobinamide => Adenosyl cobinamide phosphate. Adenosyl cobinamide + ATP <=> Adenosyl cobinamide phosphate + ADP (R05221, EC 2.7.1.156). Catalysed by adenosylcobinamide kinase / adenosylcobinamide-phosphate guanylyltransferase: sle_49660. Alternatively: Adenosyl cobinamide + GTP <=> Adenosyl cobinamide phosphate + GDP (R06558, EC 2.7.1.156). Catalysed by adenosylcobinamide kinase / adenosylcobinamide-phosphate guanylyltransferase: sle_49660.
Alternative to steps 3-4: Adenosyl cobyrinate hexaamide => Adenosyl cobinamide phosphate. Adenosyl cobyrinate hexaamide + D-1-Aminopropan-2-ol O-phosphate + ATP <=> Adenosyl cobinamide phosphate + ADP + Orthophosphate (R06529, EC 6.3.1.10). Catalysed by adenosylcobinamide-phosphate synthase: sle_52860.
Step 5: Adenosyl cobinamide phosphate => Adenosine-GDP-cobinamide. Adenosyl cobinamide phosphate + GTP <=> Adenosine-GDP-cobinamide + Diphosphate (R05222, EC 2.7.7.62). Catalysed by adenosylcobinamide kinase / adenosylcobinamide-phosphate guanylyltransferase: sle_49660.
Step 6: New starting compound: Dimethylbenzimidazole => N1-(5-Phospho-alpha-D-ribosyl)-5,6-dimethylbenzimidazole. Nicotinate D-ribonucleotide + Dimethylbenzimidazole <=> Nicotinate + N1-(5-Phospho-alpha-D-ribosyl)-5,6-dimethylbenzimidazole + H+ (R04148, EC 2.4.2.21). Catalysed by nicotinate-nucleotide--dimethylbenzimidazole phosphoribosyltransferase: sle_49640, sle_55550.
Step 7: N1-(5-Phospho-alpha-D-ribosyl)-5,6-dimethylbenzimidazole => alpha-Ribazole. N1-(5-Phospho-alpha-D-ribosyl)-5,6-dimethylbenzimidazole + H2O <=> alpha-Ribazole + Orthophosphate (R04594, EC 3.1.3.73). Catalysed by ribonuclease H / adenosylcobalamin/alpha-ribazole phosphatase: sle_48850.
Step 8: Adenosine-GDP-cobinamide + alpha-Ribazole => Cobamide coenzyme. Cobamide coenzyme + GMP <=> Adenosine-GDP-cobinamide + alpha-Ribazole (R05223, EC 2.7.8.26). Catalysed by adenosylcobinamide-GDP ribazoletransferase: sle_49620.

## Heme biosynthesis, bacteria, glutamyl-tRNA => coproporphyrin III => heme (module M00926, complete in this genome)
Step 1: L-Glutamyl-tRNA(Glu) => (S)-4-Amino-5-oxopentanoate. L-Glutamyl-tRNA(Glu) + NADPH + H+ <=> (S)-4-Amino-5-oxopentanoate + tRNA(Glu) + NADP+ (R04109, EC 1.2.1.70). Catalysed by glutamyl-tRNA reductase: sle_31490.
Step 2: (S)-4-Amino-5-oxopentanoate => 5-Aminolevulinate. 5-Aminolevulinate <=> (S)-4-Amino-5-oxopentanoate (R02272, EC 5.4.3.8). Catalysed by glutamate-1-semialdehyde 2,1-aminomutase: sle_01800, sle_31230.
Step 3: 5-Aminolevulinate => Porphobilinogen. 2 5-Aminolevulinate <=> Porphobilinogen + 2 H2O (R00036, EC 4.2.1.24). Catalysed by porphobilinogen synthase: sle_31450.
Step 4: Porphobilinogen => Hydroxymethylbilane. 4 Porphobilinogen + H2O <=> Hydroxymethylbilane + 4 Ammonia (R00084, EC 2.5.1.61). Catalysed by hydroxymethylbilane synthase: sle_31480, sle_65430.
Step 5: Hydroxymethylbilane => Uroporphyrinogen III. Hydroxymethylbilane <=> Uroporphyrinogen III + H2O (R03165, EC 4.2.1.75). Catalysed by uroporphyrinogen-III synthase: sle_43200; uroporphyrinogen III methyltransferase / synthase: sle_31470.
Step 6: Uroporphyrinogen III => Coproporphyrinogen III. Uroporphyrinogen III <=> Coproporphyrinogen III + 4 CO2 (R03197, EC 4.1.1.37). Catalysed by uroporphyrinogen decarboxylase: sle_16770.
Step 7: Coproporphyrinogen III => Coproporphyrin III. Coproporphyrinogen III + 3 Oxygen <=> Coproporphyrin III + 3 Hydrogen peroxide (R04178, EC 1.3.3.15). Catalysed by protoporphyrinogen/coproporphyrinogen III oxidase: sle_16400.
Step 8: Coproporphyrin III => Fe-coproporphyrin III. Fe-coproporphyrin III + 2 H+ <=> Coproporphyrin III + Fe2+ (R11329, EC 4.99.1.9). Catalysed by protoporphyrin/coproporphyrin ferrochelatase: sle_18270.
Step 9: Fe-coproporphyrin III => Heme. Fe-coproporphyrin III + 2 Hydrogen peroxide <=> Heme + 2 CO2 + 4 H2O (R11522, EC 1.3.98.5). Catalysed by hydrogen peroxide-dependent heme synthase: sle_16390.

## Siroheme biosynthesis, glutamyl-tRNA => siroheme (module M00846, complete in this genome)
Step 1: L-Glutamyl-tRNA(Glu) => (S)-4-Amino-5-oxopentanoate. Reaction R04109 (sle_31490), as in step 1 of module M00926.
Step 2: (S)-4-Amino-5-oxopentanoate => 5-Aminolevulinate. Reaction R02272 (sle_01800, sle_31230), as in step 2 of module M00926.
Step 3: 5-Aminolevulinate => Porphobilinogen. Reaction R00036 (sle_31450), as in step 3 of module M00926.
Step 4: Porphobilinogen => Hydroxymethylbilane. Reaction R00084 (sle_31480, sle_65430), as in step 4 of module M00926.
Step 5: Hydroxymethylbilane => Uroporphyrinogen III. Reaction R03165 (sle_43200, sle_31470), as in step 5 of module M00926.
Step 6: Uroporphyrinogen III => Precorrin 2. 2 S-Adenosyl-L-methionine + Uroporphyrinogen III <=> 2 S-Adenosyl-L-homocysteine + Precorrin 2 (R03194, EC 2.1.1.107). Catalysed by uroporphyrin-III C-methyltransferase / precorrin-2 dehydrogenase / sirohydrochlorin ferrochelatase: sle_55560; uroporphyrinogen III methyltransferase / synthase: sle_31470.
Step 7: Precorrin 2 => Sirohydrochlorin. Precorrin 2 + NAD+ <=> Sirohydrochlorin + NADH + H+ (R03947, EC 1.3.1.76). Catalysed by uroporphyrin-III C-methyltransferase / precorrin-2 dehydrogenase / sirohydrochlorin ferrochelatase: sle_55560.
Step 8: Sirohydrochlorin => Siroheme. Siroheme + 2 H+ <=> Fe2+ + Sirohydrochlorin (R02864, EC 4.99.1.4). Catalysed by uroporphyrin-III C-methyltransferase / precorrin-2 dehydrogenase / sirohydrochlorin ferrochelatase: sle_55560.

## NAD biosynthesis, aspartate => quinolinate => NAD (module M00115, complete in this genome)
Step 1: L-Aspartate => Iminoaspartate. L-Aspartate + Oxygen <=> Iminoaspartate + Hydrogen peroxide (R00481, EC 1.4.3.16). Catalysed by L-aspartate oxidase: sle_32060.
Step 2: Iminoaspartate => Quinolinate. Quinolinate + 2 H2O + Orthophosphate <=> Iminoaspartate + Glycerone phosphate (R04292, EC 2.5.1.72). Catalysed by quinolinate synthase: sle_49770.
Step 3: Quinolinate => Nicotinate D-ribonucleotide. Nicotinate D-ribonucleotide + Diphosphate + CO2 <=> Quinolinate + 5-Phospho-alpha-D-ribose 1-diphosphate (R03348, EC 2.4.2.19). Catalysed by nicotinate-nucleotide pyrophosphorylase (carboxylating): sle_32050.
Step 4: Nicotinate D-ribonucleotide => Deamino-NAD+. ATP + Nicotinate D-ribonucleotide <=> Diphosphate + Deamino-NAD+ (R03005, EC 2.7.7.18). Catalysed by nicotinate-nucleotide adenylyltransferase: sle_46560.
Step 5: Deamino-NAD+ => NAD+. ATP + Deamino-NAD+ + Ammonia <=> AMP + Diphosphate + NAD+ (R00189, EC 6.3.1.5). Catalysed by NAD+ synthase: sle_44880. Alternatively: ATP + Deamino-NAD+ + L-Glutamine + H2O <=> AMP + Diphosphate + NAD+ + L-Glutamate (R00257, EC 6.3.5.1). Catalysed by NAD+ synthase (glutamine-hydrolysing): sle_49220.

## Menaquinone biosynthesis, futalosine pathway (module M00930, complete in this genome)
Step 1: Chorismate => 3-[(1-Carboxyvinyl)oxy]benzoate. Chorismate <=> 3-[(1-Carboxyvinyl)oxy]benzoate + H2O (R10666, EC 4.2.1.151). Catalysed by chorismate dehydratase: sle_30860.
Step 2: 3-[(1-Carboxyvinyl)oxy]benzoate => 6-Amino-6-deoxyfutalosine. S-Adenosyl-L-methionine + 3-[(1-Carboxyvinyl)oxy]benzoate + H2O <=> 6-Amino-6-deoxyfutalosine + L-Methionine + HCO3- (R10667, EC 2.5.1.120). Catalysed by aminodeoxyfutalosine synthase: sle_31070.
Step 3: 6-Amino-6-deoxyfutalosine => Futalosine. 6-Amino-6-deoxyfutalosine + H2O <=> Futalosine + Ammonia (R10695, EC 3.5.4.40). Catalysed by aminodeoxyfutalosine deaminase: sle_20140.
Step 4: Futalosine => Dehypoxanthine futalosine. Futalosine + H2O <=> Dehypoxanthine futalosine + Hypoxanthine (R08587, EC 3.2.2.26). Catalysed by futalosine hydrolase: sle_39460.
Step 5: Dehypoxanthine futalosine => Cyclic dehypoxanthine futalosine. Dehypoxanthine futalosine + S-Adenosyl-L-methionine <=> Cyclic dehypoxanthine futalosine + 5'-Deoxyadenosine + L-Methionine (R08588, EC 1.21.98.1). Catalysed by cyclic dehypoxanthinyl futalosine synthase: sle_30800.
Step 6: Cyclic dehypoxanthine futalosine => 1,4-Dihydroxy-6-naphthoate. Cyclic dehypoxanthine futalosine <=> 1,4-Dihydroxy-6-naphthoate + Glycerone (R08589, EC 4.1.99.29). Catalysed by 5,8-dihydroxy-2-naphthoate synthase: sle_39450.

## Pyrimidine ribonucleotide biosynthesis, UMP => UDP/UTP,CDP/CTP (module M00052, complete in this genome)
Step 1: UMP <=> UDP. ATP + UMP <=> ADP + UDP (R00158, EC 2.7.4.22). Catalysed by uridylate kinase: sle_20370.
Step 2: UDP <=> UTP. ATP + UDP <=> ADP + UTP (R00156, EC 2.7.4.6). Catalysed by nucleoside-diphosphate kinase: sle_46270.
Step 3: UTP => CTP. ATP + UTP + Ammonia <=> ADP + Orthophosphate + CTP (R00571, EC 6.3.4.2). Catalysed by CTP synthase: sle_53580. Alternatively: ATP + UTP + L-Glutamine + H2O <=> ADP + Orthophosphate + CTP + L-Glutamate (R00573, EC 6.3.4.2). Catalysed by CTP synthase: sle_53580.
Step 4: CTP <=> CDP. ATP + CDP <=> ADP + CTP (R00570, EC 2.7.4.6). Catalysed by nucleoside-diphosphate kinase: sle_46270.

## Coenzyme A biosynthesis, pantothenate => CoA (module M00120, complete in this genome)
Step 1: Pantothenate => D-4'-Phosphopantothenate. ATP + Pantothenate <=> ADP + D-4'-Phosphopantothenate (R03018, EC 2.7.1.33). Catalysed by type I pantothenate kinase: sle_29270; type III pantothenate kinase: sle_32040.
Step 2: D-4'-Phosphopantothenate => (R)-4'-Phosphopantothenoyl-L-cysteine. CTP + D-4'-Phosphopantothenate + L-Cysteine <=> CMP + Diphosphate + (R)-4'-Phosphopantothenoyl-L-cysteine (R04231, EC 6.3.2.5). Catalysed by phosphopantothenoylcysteine decarboxylase / phosphopantothenate---cysteine ligase: sle_56320.
Step 3: (R)-4'-Phosphopantothenoyl-L-cysteine => Pantetheine 4'-phosphate. (R)-4'-Phosphopantothenoyl-L-cysteine <=> Pantetheine 4'-phosphate + CO2 (R03269, EC 4.1.1.36). Catalysed by phosphopantothenoylcysteine decarboxylase / phosphopantothenate---cysteine ligase: sle_56320.
Step 4: Pantetheine 4'-phosphate => Dephospho-CoA. ATP + Pantetheine 4'-phosphate <=> Diphosphate + Dephospho-CoA (R03035, EC 2.7.7.3). Catalysed by pantetheine-phosphate adenylyltransferase: sle_20850.
Step 5: Dephospho-CoA => CoA. ATP + Dephospho-CoA <=> ADP + CoA (R00130, EC 2.7.1.24). Catalysed by dephospho-CoA kinase: sle_51430.

## Biotin biosynthesis, pimeloyl-ACP/CoA => biotin (module M00123, complete in this genome)
Step 1: Pimeloyl-[acyl-carrier protein] => 8-Amino-7-oxononanoate. Pimeloyl-[acyl-carrier protein] + L-Alanine <=> 8-Amino-7-oxononanoate + Acyl-carrier protein + CO2 (R10124, EC 2.3.1.47). Catalysed by 8-amino-7-oxononanoate synthase: sle_58330.
Step 2: New starting compound: Pimeloyl-CoA => 8-Amino-7-oxononanoate. Pimeloyl-CoA + L-Alanine <=> 8-Amino-7-oxononanoate + CoA + CO2 (R03210, EC 2.3.1.47). Catalysed by 8-amino-7-oxononanoate synthase: sle_58330.
Step 3: 8-Amino-7-oxononanoate => 7,8-Diaminononanoate. S-Adenosyl-L-methionine + 8-Amino-7-oxononanoate <=> S-Adenosyl-4-methylthio-2-oxobutanoate + 7,8-Diaminononanoate (R03231, EC 2.6.1.62). Catalysed by adenosylmethionine---8-amino-7-oxononanoate aminotransferase: sle_58310.
Step 4: 7,8-Diaminononanoate => Dethiobiotin. ATP + 7,8-Diaminononanoate + CO2 <=> ADP + Orthophosphate + Dethiobiotin (R03182, EC 6.3.3.3). Catalysed by dethiobiotin synthetase: sle_58300.
Step 5: Dethiobiotin => Biotin. Dethiobiotin + Sulfur donor + 2 S-Adenosyl-L-methionine + 2 e- + 2 H+ <=> Biotin + 2 L-Methionine + 2 5'-Deoxyadenosine (R01078, EC 2.8.1.6). Catalysed by biotin synthase: sle_58320.

## Adenine ribonucleotide biosynthesis, IMP => ADP,ATP (module M00049, complete in this genome)
Step 1: IMP => N6-(1,2-Dicarboxyethyl)-AMP. GTP + IMP + L-Aspartate <=> GDP + Orthophosphate + N6-(1,2-Dicarboxyethyl)-AMP (R01135, EC 6.3.4.4). Catalysed by adenylosuccinate synthase: sle_33670.
Step 2: N6-(1,2-Dicarboxyethyl)-AMP => AMP. N6-(1,2-Dicarboxyethyl)-AMP <=> Fumarate + AMP (R01083, EC 4.3.2.2). Catalysed by adenylosuccinate lyase: sle_58140.
Step 3: AMP => ADP. ATP + AMP <=> 2 ADP (R00127, EC 2.7.4.3). Catalysed by adenylate kinase: sle_29430.
Step 4: ADP => ATP. ATP + NDP <=> ADP + Nucleoside triphosphate (R00331, EC 2.7.4.6). Catalysed by nucleoside-diphosphate kinase: sle_46270.

## Lipoic acid biosynthesis, plants and bacteria, octanoyl-ACP => dihydrolipoyl-E2/H (module M00881, complete in this genome)
Step 1: Octanoyl-[acp] => [Lipoyl-carrier protein E2]-N6-octanoyl-L-lysine. Octanoyl-[acp] + Lipoyl-carrier protein E2 <=> [Lipoyl-carrier protein E2]-N6-octanoyl-L-lysine + Acyl-carrier protein (R12427, EC 2.3.1.181). Catalysed by lipoyl(octanoyl) transferase: sle_49490.
Step 2: [Lipoyl-carrier protein E2]-N6-octanoyl-L-lysine => Enzyme N6-(dihydrolipoyl)lysine. [Lipoyl-carrier protein E2]-N6-octanoyl-L-lysine + [Fe-S] cluster scaffold protein carrying a [4Fe-4S]2+ cluster + 2 S-Adenosyl-L-methionine + 2 Reduced [2Fe-2S] ferredoxin + 8 H+ <=> Enzyme N6-(dihydrolipoyl)lysine + [Fe-S] cluster scaffold protein + 2 Hydrogen sulfide + 4 Fe2+ + 2 L-Methionine + 2 5'-Deoxyadenosine + 2 Oxidized [2Fe-2S] ferredoxin (R12423, EC 2.8.1.8). Catalysed by lipoyl synthase: sle_49480.
Step 3: From the substrate of step 1: Octanoyl-[acp] => [Glycine cleavage system H]-N6-octanoyl-L-lysine. Octanoyl-[acp] + Glycine cleavage system H <=> [Glycine cleavage system H]-N6-octanoyl-L-lysine + Acyl-carrier protein (R12428, EC 2.3.1.181). Catalysed by lipoyl(octanoyl) transferase: sle_49490.
Step 4: [Glycine cleavage system H]-N6-octanoyl-L-lysine => Dihydrolipoylprotein. [Glycine cleavage system H]-N6-octanoyl-L-lysine + [Fe-S] cluster scaffold protein carrying a [4Fe-4S]2+ cluster + 2 S-Adenosyl-L-methionine + 2 Reduced [2Fe-2S] ferredoxin + 8 H+ <=> Dihydrolipoylprotein + [Fe-S] cluster scaffold protein + 2 Hydrogen sulfide + 4 Fe2+ + 2 L-Methionine + 2 5'-Deoxyadenosine + 2 Oxidized [2Fe-2S] ferredoxin (R12424, EC 2.8.1.8). Catalysed by lipoyl synthase: sle_49480.

## Cobalamin biosynthesis, anaerobic, uroporphyrinogen III => sirohydrochlorin => cobyrinate a,c-diamide (module M00924, partly present)
Step 1: Uroporphyrinogen III => Precorrin 2. Reaction R03194 (sle_55560, sle_31470), as in step 6 of module M00846.
Step 2: Precorrin 2 => Sirohydrochlorin. Reaction R03947 (sle_55560), as in step 7 of module M00846.
Step 3: Sirohydrochlorin => Cobalt-sirohydrochlorin. Sirohydrochlorin + Cobalt ion <=> Cobalt-sirohydrochlorin + 2 H+ (R05807, EC 4.99.1.3). Catalysed by sirohydrochlorin cobaltochelatase: sle_52750.
Step 4: Cobalt-sirohydrochlorin => Cobalt-factor III. Cobalt-sirohydrochlorin + S-Adenosyl-L-methionine <=> Cobalt-factor III + S-Adenosyl-L-homocysteine (R05808, EC 2.1.1.151). Catalysed by precorrin-2/cobalt-factor-2 C20-methyltransferase: sle_52800.
Step 5: Cobalt-factor III => Cobalt-precorrin 4. S-Adenosyl-L-methionine + Cobalt-factor III + Reduced acceptor <=> S-Adenosyl-L-homocysteine + Cobalt-precorrin 4 + Acceptor (R11580, EC 2.1.1.272). Catalysed by cobalt-precorrin 5A hydrolase / cobalt-factor III methyltransferase / precorrin-3B C17-methyltransferase: sle_52760.
Step 6: Cobalt-precorrin 4 => Cobalt-precorrin 5A. Cobalt-precorrin 4 + S-Adenosyl-L-methionine <=> Cobalt-precorrin 5A + S-Adenosyl-L-homocysteine (R05810, EC 2.1.1.271). Catalysed by precorrin-4/cobalt-precorrin-4 C11-methyltransferase: sle_52780.
Step 7: Cobalt-precorrin 5A => Cobalt-precorrin 5B. Cobalt-precorrin 5A + H2O <=> Cobalt-precorrin 5B + Acetaldehyde (R07772, EC 3.7.1.12). Catalysed by cobalt-precorrin 5A hydrolase / cobalt-factor III methyltransferase / precorrin-3B C17-methyltransferase: sle_52760.
Step 8: Cobalt-precorrin 5B => Cobalt-precorrin 6. Cobalt-precorrin 5B + S-Adenosyl-L-methionine <=> Cobalt-precorrin 6 + S-Adenosyl-L-homocysteine (R07773, EC 2.1.1.195). Catalysed by cobalt-precorrin-5B (C1)-methyltransferase: sle_07930.
Step 9: Cobalt-precorrin 6 => Cobalt-dihydro-precorrin 6. Cobalt-precorrin 6 + NADH + H+ <=> Cobalt-dihydro-precorrin 6 + NAD+ (R05812, EC 1.3.1.106). Catalysed by precorrin-6A/cobalt-precorrin-6A reductase: sle_07920.
Step 10: Cobalt-dihydro-precorrin 6 => Cobalt-precorrin 7. Cobalt-dihydro-precorrin 6 + S-Adenosyl-L-methionine <=> Cobalt-precorrin 7 + S-Adenosyl-L-homocysteine + CO2 (R07774, EC 2.1.1.196). Catalysed by precorrin-6B C5,15-methyltransferase / cobalt-precorrin-6B C5,C15-methyltransferase: sle_52770, sle_55540.
Step 11: Cobalt-precorrin 7 => Cobalt-precorrin 8. Cobalt-precorrin 7 + S-Adenosyl-L-methionine <=> Cobalt-precorrin 8 + S-Adenosyl-L-homocysteine (R07775, EC 2.1.1.289). Catalysed by precorrin-6B C5,15-methyltransferase / cobalt-precorrin-6B C5,C15-methyltransferase: sle_52770, sle_55540.
Step 12: Cobalt-precorrin 8 <=> Cobyrinate (R05814, EC 5.4.99.60). Catalysed by precorrin-8X/cobalt-precorrin-8 methylmutase: sle_07910.
Step 13: Cobyrinate => Cob(II)yrinate a,c diamide. Cobyrinate + 2 L-Glutamine + 2 ATP + 2 H2O <=> Cob(II)yrinate a,c diamide + 2 L-Glutamate + 2 ADP + 2 Orthophosphate (R05815, EC 6.3.5.11). Catalysed by cobyrinic acid a,c-diamide synthase: sle_52810.

## Cobalamin biosynthesis, aerobic, uroporphyrinogen III => precorrin 2 => cobyrinate a,c-diamide (module M00925, partly present)
Step 1: Uroporphyrinogen III => Precorrin 2. Reaction R03194 (sle_55560, sle_31470), as in step 6 of module M00846.
Step 2: Precorrin 2 => Precorrin 3A. S-Adenosyl-L-methionine + Precorrin 2 <=> S-Adenosyl-L-homocysteine + Precorrin 3A + H+ (R03948, EC 2.1.1.130). Catalysed by precorrin-2/cobalt-factor-2 C20-methyltransferase: sle_52800.
Step 3: Precorrin 3A => Precorrin 3B. Reaction R05217. No gene is listed for this step.
Step 4: Precorrin 3B => Precorrin 4. S-Adenosyl-L-methionine + Precorrin 3B <=> S-Adenosyl-L-homocysteine + Precorrin 4 (R05180, EC 2.1.1.131). Catalysed by cobalt-precorrin 5A hydrolase / cobalt-factor III methyltransferase / precorrin-3B C17-methyltransferase: sle_52760.
Step 5: Precorrin 4 => Precorrin 5. S-Adenosyl-L-methionine + Precorrin 4 <=> S-Adenosyl-L-homocysteine + Precorrin 5 (R05181, EC 2.1.1.133). Catalysed by precorrin-4/cobalt-precorrin-4 C11-methyltransferase: sle_52780.
Step 6: Precorrin 5 => Precorrin 6X. Precorrin 6X + Acetate + S-Adenosyl-L-homocysteine <=> Precorrin 5 + S-Adenosyl-L-methionine + H2O (R05219, EC 2.1.1.152). Catalysed by precorrin-6A synthase: sle_08880.
Step 7: Precorrin 6X => Precorrin 6Y. Precorrin 6Y + NADP+ <=> Precorrin 6X + NADPH + H+ (R05150, EC 1.3.1.54). Catalysed by precorrin-6A/cobalt-precorrin-6A reductase: sle_07920.
Step 8: Precorrin 6Y => Precorrin 8X. 2 S-Adenosyl-L-methionine + Precorrin 6Y <=> 2 S-Adenosyl-L-homocysteine + Precorrin 8X + CO2 (R05149, EC 2.1.1.132). Catalysed by precorrin-6B C5,15-methyltransferase / cobalt-precorrin-6B C5,C15-methyltransferase: sle_52770, sle_55540.
Step 9: Precorrin 8X <=> Hydrogenobyrinate (R05177, EC 5.4.99.61). Catalysed by precorrin-8X/cobalt-precorrin-8 methylmutase: sle_07910.
Step 10: Hydrogenobyrinate => Hydrogenobyrinate a,c diamide. Hydrogenobyrinate + 2 L-Glutamine + 2 ATP + 2 H2O <=> Hydrogenobyrinate a,c diamide + 2 Orthophosphate + 2 L-Glutamate + 2 ADP (R05224, EC 6.3.5.9). Catalysed by cobyrinic acid a,c-diamide synthase: sle_52810.
Step 11: Hydrogenobyrinate a,c diamide => Cob(II)yrinate a,c diamide. Hydrogenobyrinate a,c diamide + Cobalt ion + ATP + H2O <=> Cob(II)yrinate a,c diamide + Orthophosphate + ADP + H+ (R05227, EC 6.6.1.2). Catalysed by cobaltochelatase CobN: sle_52840.

## Heme biosynthesis, plants and bacteria, glutamate => heme (module M00121, partly present)
Step 1: L-Glutamate => L-Glutamyl-tRNA(Glu). tRNA(Glu) + L-Glutamate + ATP <=> L-Glutamyl-tRNA(Glu) + Diphosphate + AMP (R05578, EC 6.1.1.17). Catalysed by glutamyl-tRNA synthetase: sle_21080, sle_33280.
Step 2: L-Glutamyl-tRNA(Glu) => (S)-4-Amino-5-oxopentanoate. Reaction R04109 (sle_31490), as in step 1 of module M00926.
Step 3: (S)-4-Amino-5-oxopentanoate => 5-Aminolevulinate. Reaction R02272 (sle_01800, sle_31230), as in step 2 of module M00926.
Step 4: 5-Aminolevulinate => Porphobilinogen. Reaction R00036 (sle_31450), as in step 3 of module M00926.
Step 5: Porphobilinogen => Hydroxymethylbilane. Reaction R00084 (sle_31480, sle_65430), as in step 4 of module M00926.
Step 6: Hydroxymethylbilane => Uroporphyrinogen III. Reaction R03165 (sle_43200, sle_31470), as in step 5 of module M00926.
Step 7: Uroporphyrinogen III => Coproporphyrinogen III. Reaction R03197 (sle_16770), as in step 6 of module M00926.
Step 8: Coproporphyrinogen III => Protoporphyrinogen IX. Reaction R03220 or R06895. No gene is listed for this step.
Step 9: Protoporphyrinogen IX => Protoporphyrin. Protoporphyrinogen IX + 3 Oxygen <=> Protoporphyrin + 3 Hydrogen peroxide (R03222, EC 1.3.3.4). Catalysed by protoporphyrinogen/coproporphyrinogen III oxidase: sle_16400.
Step 10: Protoporphyrin => Heme. Protoporphyrin + Fe2+ <=> Heme + 2 H+ (R00310, EC 4.98.1.1). Catalysed by protoporphyrin/coproporphyrin ferrochelatase: sle_18270.

## Riboflavin biosynthesis, plants and bacteria, GTP => riboflavin/FMN/FAD (module M00125, partly present)
Step 1: GTP => 2,5-Diamino-6-(5-phospho-D-ribosylamino)pyrimidin-4(3H)-one. GTP + 4 H2O <=> Formate + 2,5-Diamino-6-(5-phospho-D-ribosylamino)pyrimidin-4(3H)-one + 2 Orthophosphate (R00425, EC 3.5.4.25). Catalysed by 3,4-dihydroxy 2-butanone 4-phosphate synthase / GTP cyclohydrolase II: sle_56540.
Step 2: 2,5-Diamino-6-(5-phospho-D-ribosylamino)pyrimidin-4(3H)-one => 5-Amino-6-(5'-phosphoribosylamino)uracil. Reaction R03459. No gene is listed for this step.
Step 3: 5-Amino-6-(5'-phosphoribosylamino)uracil => 5-Amino-6-(5'-phospho-D-ribitylamino)uracil. Reaction R03458. No gene is listed for this step.
